Pyrimidine catabolism in Streptococcus pneumoniae GA14798
Subsystem of AGORA2 Streptococcus pneumoniae GA14798, a genome-scale metabolic model of Streptococcus pneumoniae GA14798, version 2.01. It holds 6 reactions and 6 genes.

reaction | equation | compartment | EC | gene rule | PMID
Cytidine Deaminase | Cytidine + Water + proton -> Ammonium + Uridine | cytosol | 3.5.4.5 | SPAR37_RS06745 | -
Pyrimidine-Nucleoside Phosphorylase (Uracil) | hydrogenphosphate + Uridine <-> alpha-D-Ribose 1-phosphate + uracil | cytosol | 2.4.2.2, 2.4.2.3 | SPAR37_RS03680 | -
DCMP Deaminase | dCMP + Water + proton <-> dUMP + Ammonium | cytosol | 3.5.4.12 | SPAR37_RS09670 | -
Deoxycytidine Deaminase | Deoxycytidine + Water + proton -> Deoxyuridine + Ammonium | cytosol | 3.5.4.5 | SPAR37_RS06745 | -
NAD dependent dihydoorotic acid dehydrogenase | (S)-dihydroorotate + Nicotinamide adenine dinucleotide -> proton + Nicotinamide adenine dinucleotide - reduced + Orotate | cytosol | - | 760778.3.832_10.peg or 760778.3.833_11.peg | -
DUTP Diphosphatase | dUTP + Water -> dUMP + proton + Diphosphate | cytosol | 3.6.1.-, 3.6.1.23, 3.6.1.9 | SPAR37_RS03455 | -